One subsystem of Path2Models BMID000000142442, a genome-scale metabolic model of Bacillus anthracis str. H9401: 26 reactions and 36 genes.
The model assigns no subsystems; reactions are grouped by the KEGG pathway of their KEGG reaction, so a group may be only a fragment of its pathway. Arrows are two-way because the pipeline did not curate directions.

1. oxalosuccinate carboxy-lyase (2-oxoglutarate-forming), EC 1.1.1.41, 1.1.1.42, 4.1.1.-
   H(+) + oxalatosuccinate(3-) <-> CO(2) + 2-oxoglutarate  (intracellular)
   Genes: H9401_4616

2. 2-oxoglutarate:ferredoxin oxidoreductase (decarboxylating), EC 1.2.7.3
   2 H(+) + CO(2) + 2 reduced ferredoxin + succinyl-CoA(5-) <-> CoA + 2 oxidized ferredoxin + 2-oxoglutarate  (intracellular)
   Genes: H9401_3723 or H9401_3724 or H9401_1192 or H9401_1193 or H9401_2643 or H9401_3986 or H9401_4181

3. R00621, EC 1.2.4.2
   2 H(+) + 2-oxoglutarate + Thiamine diphosphate <-> CO(2) + 3-Carboxy-1-hydroxypropyl-ThPP  (intracellular)
   Genes: H9401_1193 or H9401_1192 or H9401_2643 or H9401_3723 or H9401_3724 or H9401_3986 or H9401_4181

4. R03316, EC 1.2.4.2
   [Dihydrolipoyllysine-residue succinyltransferase] S-succinyldihydrolipoyllysine + Thiamine diphosphate <-> 3-Carboxy-1-hydroxypropyl-ThPP + Enzyme N6-(lipoyl)lysine  (intracellular)
   Genes: H9401_1193 or H9401_1192 or H9401_2643 or H9401_3723 or H9401_3724 or H9401_3986 or H9401_4181

5. R03270, EC 1.2.4.1
   H(+) + [Dihydrolipoyllysine-residue acetyltransferase] S-acetyldihydrolipoyllysine + Thiamine diphosphate <-> 2-Hydroxyethyl-ThPP + Enzyme N6-(lipoyl)lysine  (intracellular)
   Genes: H9401_2646 or H9401_2647 or H9401_3988 or H9401_3989 or H9401_2643 or H9401_2645 or H9401_3986 or H9401_3987 or H9401_4181

6. pyruvate:thiamin diphosphate acetaldehydetransferase (decarboxylating), EC 1.2.4.1, 2.2.1.6, 4.1.1.1
   H(+) + H(+) + pyruvate + Thiamine diphosphate <-> CO(2) + 2-Hydroxyethyl-ThPP  (intracellular)
   Genes: H9401_2646 or H9401_2647 or H9401_3988 or H9401_3989 or H9401_0825 or H9401_1329 or H9401_1330 or H9401_1748 or H9401_1749 or H9401_2643 or H9401_2645 or H9401_3986 or H9401_3987 or H9401_4181

7. ATP:oxaloacetate carboxy-lyase (transphosphorylating;phosphoenolpyruvate-forming), EC 4.1.1.49
   CO(2) + ADP + phosphoenolpyruvate <-> ATP + oxaloacetate  (intracellular)
   Genes: H9401_4796

8. acetyl-CoA:oxaloacetate C-acetyltransferase (thioester-hydrolysing), EC 2.3.3.1, 2.3.3.3, 4.1.3.7
   H2O + acetyl-CoA(4-) + oxaloacetate <-> H(+) + CoA + citrate  (intracellular)
   Genes: H9401_2228 or H9401_4617

9. citrate hydro-lyase (cis-aconitate-forming), EC 4.2.1.3, 4.2.1.4
   H2O + cis-aconitate(3-) <-> citrate  (intracellular)
   Genes: H9401_3495

10. acetyl-CoA:oxaloacetate C-acetyltransferase [(pro-S)-carboxymethyl-forming, ADP-phosphorylating], EC 2.3.3.8, 4.1.3.6
   CoA + citrate + ATP <-> acetyl-CoA(4-) + oxaloacetate + ADP + phosphate  (intracellular)
   Genes: H9401_2228 or H9401_4617

11. acetyl-CoA:enzyme N6-(dihydrolipoyl)lysine S-acetyltransferase, EC 2.3.1.12
   dihydrolipoylprotein + acetyl-CoA(4-) <-> CoA + [Dihydrolipoyllysine-residue acetyltransferase] S-acetyldihydrolipoyllysine  (intracellular)
   Genes: H9401_2645 or H9401_3987 or H9401_2643 or H9401_2646 or H9401_2647 or H9401_3986 or H9401_3988 or H9401_3989 or H9401_4181

12. pyruvate:ferredoxin 2-oxidoreductase (CoA-acetylating), EC 1.2.7.-, 1.2.7.1
   H(+) + CO(2) + reduced ferredoxin + acetyl-CoA(4-) <-> CoA + oxidized ferredoxin + pyruvate  (intracellular)
   Genes: H9401_0482 or H9401_2643 or H9401_2645 or H9401_2646 or H9401_2647 or H9401_3986 or H9401_3987 or H9401_3988 or H9401_3989 or H9401_4181

13. Pyruvate:carbon-dioxide ligase (ADP-forming), EC 6.4.1.1
   pyruvate + ATP + bicarbonate <-> H(+) + oxaloacetate + ADP + phosphate  (intracellular)
   Genes: H9401_3964

14. (S)-malate:NAD+ oxidoreductase, EC 1.1.1.299, 1.1.1.37, 1.1.1.38
   H(+) + NADH(2-) + oxaloacetate <-> NAD(+) + (S)-malate  (intracellular)
   Genes: H9401_4615

15. (S)-malate hydro-lyase (fumarate-forming), EC 4.2.1.2
   H2O + fumarate(2-) <-> (S)-malate  (intracellular)
   Genes: H9401_0403 or H9401_1670

16. enzyme N6-(dihydrolipoyl)lysine:NAD+ oxidoreductase, EC 1.8.1.4
   H(+) + NADH(2-) + Enzyme N6-(lipoyl)lysine <-> dihydrolipoylprotein + NAD(+)  (intracellular)
   Genes: H9401_2643 or H9401_3986 or H9401_4181 or H9401_1192 or H9401_1193 or H9401_3723 or H9401_3724 or H9401_4178 or H9401_4179 or H9401_4180 or H9401_2645 or H9401_2646 or H9401_2647 or H9401_3987 or H9401_3988 or H9401_3989

17. succinyl-CoA:enzyme N6-(dihydrolipoyl)lysine S-succinyltransferase, EC 2.3.1.61
   dihydrolipoylprotein + succinyl-CoA(5-) <-> CoA + [Dihydrolipoyllysine-residue succinyltransferase] S-succinyldihydrolipoyllysine  (intracellular)
   Genes: H9401_1192 or H9401_1193 or H9401_2643 or H9401_3723 or H9401_3724 or H9401_3986 or H9401_4181

18. Isocitrate:NAD+ oxidoreductase (decarboxylating), EC 1.1.1.286, 1.1.1.41
   NAD(+) + isocitrate(3-) <-> NADH(2-) + CO(2) + 2-oxoglutarate  (intracellular)
   Genes: H9401_4616

19. GTP:oxaloacetate carboxy-lyase (adding GTP;phosphoenolpyruvate-forming), EC 4.1.1.32
   H(+) + oxaloacetate + GTP <-> CO(2) + GDP(2-) + phosphoenolpyruvate  (intracellular)
   Genes: H9401_4796

20. ITP:oxaloacetate carboxy-lyase (adding ITP; phosphoenolpyruvate-forming), EC 4.1.1.32, 4.1.1.49
   H(+) + CO(2) + phosphoenolpyruvate + IDP <-> ITP(3-) + oxaloacetate  (intracellular)
   Genes: H9401_4796

21. Succinate:CoA ligase (IDP-forming), EC 6.2.1.4
   H(+) + phosphate + IDP + succinyl-CoA(5-) <-> CoA + succinate(2-) + ITP(3-)  (intracellular)
   Genes: H9401_3784 or H9401_3785

22. Succinate:CoA ligase (ADP-forming), EC 6.2.1.4, 6.2.1.5
   ADP + phosphate + succinyl-CoA(5-) <-> CoA + succinate(2-) + ATP  (intracellular)
   Genes: H9401_3784 or H9401_3785

23. Succinate:CoA ligase (GDP-forming), EC 6.2.1.4
   H(+) + CoA + succinate(2-) + GTP <-> GDP(2-) + phosphate + succinyl-CoA(5-)  (intracellular)
   Genes: H9401_3784 or H9401_3785

24. Succinate:ubiquinone oxidoreductase, EC 1.3.5.1
   succinate(2-) + Ubiquinone <-> Ubiquinol + fumarate(2-)  (intracellular)
   Genes: H9401_4536 or H9401_4537 or H9401_4538

25. Isocitrate:NADP+ oxidoreductase, EC 1.1.1.42
   H(+) + oxalatosuccinate(3-) + NADPH <-> NADP(+) + isocitrate(3-)  (intracellular)
   Genes: H9401_4616

26. isocitrate hydro-lyase (cis-aconitate-forming), EC 4.2.1.3
   H2O + cis-aconitate(3-) <-> isocitrate(3-)  (intracellular)
   Genes: H9401_3495

Subsystem: Citrate cycle (TCA cycle)